Organism: Rattus norvegicus
Category: Metabolite Pathway / Metabolic
Propagated by homology from SMP0020920

Summary:
A triglyceride (TG, triacylglycerol, TAG, or triacylglyceride) is an ester derived from glycerol and three fatty acids. Triglycerides are the main constituents of body fat in humans and other animals, as well as vegetable fat. They are also present in the blood to enable the bidirectional transference of adipose fat and blood glucose from the liver, and are a major component of human skin oils. (Wikipedia) De novo biosynthesis of triglycerides is also known as the phosphatidic acid pathway, and it is mainly associated with the liver and adipose tissue. All membrane-localized enzymes are coloured dark green in the image. First, dihydroxyacetone phosphate (or glycerone phosphate) from glycolysis is used by the cytosolic enzyme glycerol-3-phosphate dehydrogenase [NAD(+)] to synthesize sn-glycerol 3-phosphate. Second, the mitochondrial outer membrane enzyme glycerol-3-phosphate acyltransferase esterifies an acyl-group to the sn-1 position of sn-glycerol 3-phosphate to form 1-acyl-sn-glycerol 3-phosphate (lysophosphatidic acid or LPA). The next three steps are localized to the endoplasmic reticulum membrane. The enzyme 1-acyl-sn-glycerol-3-phosphate acyltransferase converts LPA into phosphatidic acid (1,2-diacyl-sn-glycerol 3-phosphate) by esterifying an acyl-group to the sn-2 position of the glycerol backbone. Next, magnesium-dependent phosphatidate phosphatase catalyzes the conversion of phosphatidic acid into diacylglycerol. Last, the enzyme diacylglycerol O-acyltransferase synthesizes triacylglycerol from diacylglycerol and a fatty acyl-CoA.

Proteins:
Glycerol-3-phosphate dehydrogenase [NAD(+)], cytoplasmic (Gpd1, Q5I0F4)

Metabolites:
Coenzyme A; DG(14:1(9Z)/24:1(15Z)/0:0); Dihydroxyacetone phosphate; Glycerol 3-phosphate; Hydrogen Ion; LysoPA(14:1(9Z)/0:0); Myristoleoyl-CoA; NAD; NADH; Nervonoyl-CoA; PA(14:1(9Z)/24:1(15Z)); Palmitoleyl-CoA; Phosphate; TG(14:1(9Z)/24:1(15Z)/16:1(9Z)); Water

Reactions among these elements:
1. Dihydroxyacetone phosphate + NADH => Glycerol 3-phosphate + NAD; catalyst: Glycerol-3-phosphate dehydrogenase [NAD(+)], cytoplasmic
2. Myristoleoyl-CoA + Glycerol 3-phosphate => Coenzyme A + LysoPA(14:1(9Z)/0:0); catalyst: Glycerol-3-phosphate acyltransferase (Gpat2)
3. LysoPA(14:1(9Z)/0:0) + Nervonoyl-CoA => Coenzyme A + PA(14:1(9Z)/24:1(15Z)); catalyst: 1-Acyl-sn-glycerol-3-phosphate acyltransferase
4. PA(14:1(9Z)/24:1(15Z)) + Water => DG(14:1(9Z)/24:1(15Z)/0:0) + Phosphate; catalyst: Phosphatidate phosphatase
5. DG(14:1(9Z)/24:1(15Z)/0:0) + Palmitoleyl-CoA => TG(14:1(9Z)/24:1(15Z)/16:1(9Z)) + Coenzyme A; catalyst: Diacylglycerol O-acyltransferase

References:
PMID 15057822, PMID 22673903

Pathway: De Novo Triacylglycerol Biosynthesis TG(14:1(9Z)/24:1(15Z)/16:1(9Z)) (SMP0170557, PW172226)